Triacylglycerol Degradation TG(18:2(9Z,12Z)/22:1(13Z)/18:2(9Z,12Z)) (SMP0013180, PW014044)

Organism: Arabidopsis thaliana
Category: Metabolite Pathway / Metabolic

Reactions and transport:
1. Water + TG(18:2(9Z,12Z)/22:1(13Z)/18:2(9Z,12Z)) => DG(18:2(9Z,12Z)/22:1(13Z)/0:0) + Linoleic acid + Hydrogen Ion; enzyme: triacylglycerol lipase (SDP1); EC 3.1.1.3
2. Water + DG(18:2(9Z,12Z)/22:1(13Z)/0:0) => Linoleic acid + MG(0:0/22:1(13Z)/0:0) + Hydrogen Ion; enzyme: diglyceride lipase (?); EC 3.1.1.34/3.1.1.79
3. MG(0:0/22:1(13Z)/0:0) => MG(22:1(13Z)/0:0/0:0); spontaneous
4. Water + MG(22:1(13Z)/0:0/0:0) => Glycerol + Hydrogen Ion + Erucic acid; enzyme: acylhydrolase (DSEL); EC 3.1.1.23
5. Glycerol + Adenosine triphosphate <=> Adenosine diphosphate + Hydrogen Ion + Glycerol 3-phosphate; enzyme: glycerol kinase (NHO1); EC 2.7.1.30
6. Transport: Glycerol 3-phosphate [Cytosol] => Glycerol 3-phosphate [Mitochondrial Inner Membrane]; transporter: glycerol 3-phosphate transporter (?)
7. Glycerol 3-phosphate + an electron-transfer quinone => Glycerone phosphate + electron-transfer quinol; enzyme: glycerol-3-phosphate dehydrogenase (SDP6); EC 1.1.5.3

Linked pathways:
diacylglycerol and triacylglycerol biosynthesis via TG(18:2(9Z,12Z)/22:1(13Z)/18:2(9Z,12Z))

Proteins:
glycerol kinase (NHO1, Q9M8L4); acylhydrolase (DSEL, O49523); glycerol 3-phosphate transporter (?, Z0Z000); glycerol-3-phosphate dehydrogenase (SDP6, Q9SS48); diglyceride lipase (?, Z0Z000); triacylglycerol lipase (SDP1, Q9LZA6)

Metabolites:
Adenosine diphosphate; Adenosine triphosphate; DG(18:2(9Z,12Z)/22:1(13Z)/0:0); Erucic acid; Glycerol; Glycerol 3-phosphate; Glycerone phosphate; Hydrogen Ion; Linoleic acid; MG(0:0/22:1(13Z)/0:0); MG(22:1(13Z)/0:0/0:0); TG(18:2(9Z,12Z)/22:1(13Z)/18:2(9Z,12Z)); Water; an electron-transfer quinone; electron-transfer quinol

Description:
In higher plants, the primary seed storage reserve is triacylglycerol rather than carbohydrates. Thus, triacylglycerol degradation is an important pathway from which plants obtain energy for growth. First, triacylglycerol lipase, an enzyme localized to the oil body (storage vacuole) membrane, catalyzes the conversion of a triglyceride into a 1,2-diglyceride. Second, the predicted enzyme diglyceride lipase (coloured orange in the image) is theorized to catalyze the conversion of a 1,2-diglyceride iinto a 2-acylglycerol. Third, a 2-acylglycerol is spontaneously converted into a 1-monoglyceride. Fourth, acylhydrolase catalyzes the conversion of a 1-monoglyceride into glycerol. Fifth, glycerol kinase catalyzes the conversion of glycerol into glycerol 3-phosphate. Sixth, glycerol-3-phosphate dehydrogenase (coloured dark green in the image), localized to the mitochondrial inner membrane, catalyzes the conversion of glycerol 3-phosphate into glycerone phosphate.

References:
PMID 22303259, PMID 21477884, PMID 14756771, PMID 12586344, PMID 11130712, PMID 27862469, PMID 11130713